Path2Models BMID000000140878: genome-scale metabolic model of Eggerthella lenta (strain ATCC 25559 / DSM 2243 / JCM 9979 / NCTC 11813 / VPI 0255)
Generated automatically from KEGG and MetaCyc with the SuBliMinaL Toolbox for the Path2Models project (PMID 24180668). The file also holds 1344 placeholder transport steps without genes, one for each metabolite, which are not listed.

The model has 1337 reactions, 2626 metabolites and 1054 genes. Metabolites by compartment: intracellular 1297, extracellular 1296, biomass 33.
The model assigns no subsystems; reactions are grouped by the KEGG pathway of their KEGG reaction, so a group may be only a fragment of its pathway. Arrows are two-way because the pipeline did not curate directions.

Subsystems (reactions, genes):
- Reactions with no subsystem: 494, 413
- Purine metabolism: 81, 91
- Pyrimidine metabolism: 59, 63
- Fatty acid biosynthesis: 43, 9
- Arginine and proline metabolism: 42, 66
- Glycolysis / Gluconeogenesis: 41, 52
- Pyruvate metabolism: 39, 55
- Phenylalanine, tyrosine and tryptophan biosynthesis: 29, 28
- Methane metabolism: 28, 56
- Glycine, serine and threonine metabolism: 28, 31
- Amino sugar and nucleotide sugar metabolism: 28, 42
- Cysteine and methionine metabolism: 28, 26
- Aminoacyl-tRNA biosynthesis: 27, 53
- Carbon fixation pathways in prokaryotes: 24, 64
- Alanine, aspartate and glutamate metabolism: 24, 46
- Valine, leucine and isoleucine biosynthesis: 24, 20
- Citrate cycle (TCA cycle): 23, 36
- Pantothenate and CoA biosynthesis: 23, 32
- Glyoxylate and dicarboxylate metabolism: 22, 29
- Pentose phosphate pathway: 21, 26
- Carbon fixation in photosynthetic organisms: 20, 29
- Nitrogen metabolism: 20, 28
- Porphyrin and chlorophyll metabolism: 20, 27
- One carbon pool by folate: 19, 14
- Vitamin B6 metabolism: 17, 12
- Peptidoglycan biosynthesis: 16, 25
- Glycerophospholipid metabolism: 16, 15
- Terpenoid backbone biosynthesis: 16, 18
- Nicotinate and nicotinamide metabolism: 16, 13
- Ubiquinone and other terpenoid-quinone biosynthesis: 15, 15
- Folate biosynthesis: 15, 9
- Lysine biosynthesis: 14, 25
- Phenylalanine metabolism: 14, 18
- Galactose metabolism: 13, 10
- Histidine metabolism: 13, 24
- Glutathione metabolism: 12, 10
- Valine, leucine and isoleucine degradation: 11, 12
- Selenocompound metabolism: 11, 14
- Thiamine metabolism: 11, 18
- Fructose and mannose metabolism: 9, 13
- Starch and sucrose metabolism: 9, 7
- Butanoate metabolism: 9, 28
- Biotin metabolism: 8, 5
- Benzoate degradation: 8, 10
- beta-Alanine metabolism: 7, 9
- Tryptophan metabolism: 7, 9
- Propanoate metabolism: 7, 10
- Carotenoid biosynthesis: 7, 4
- D-Glutamine and D-glutamate metabolism: 6, 19
- Taurine and hypotaurine metabolism: 6, 9
- Phosphonate and phosphinate metabolism: 6, 10
- Glycerolipid metabolism: 6, 11
- Chloroalkane and chloroalkene degradation: 6, 3
- Pentose and glucuronate interconversions: 5, 6
- Biosynthesis of unsaturated fatty acids: 5, 4
- Sulfur metabolism: 5, 7
- Tyrosine metabolism: 5, 6
- Streptomycin biosynthesis: 5, 9
- Riboflavin metabolism: 5, 13
- Fatty acid degradation: 4, 8
- Cyanoamino acid metabolism: 4, 10
- C5-Branched dibasic acid metabolism: 4, 7
- Styrene degradation: 4, 2
- Polyketide sugar unit biosynthesis: 4, 8
- Polycyclic aromatic hydrocarbon degradation: 4, 3
- Biosynthesis of type II polyketide products: 4, 6
- Ascorbate and aldarate metabolism: 3, 2
- Glucosinolate biosynthesis: 3, 3
- D-Alanine metabolism: 3, 8
- Butirosin and neomycin biosynthesis: 3, 13
- Aminobenzoate degradation: 3, 6
- alpha-Linolenic acid metabolism: 3, 4
- Novobiocin biosynthesis: 2, 4
- Isoquinoline alkaloid biosynthesis: 2, 2
- Tropane, piperidine and pyridine alkaloid biosynthesis: 2, 3
- Bisphenol degradation: 2, 2
- Arachidonic acid metabolism: 2, 1
- Naphthalene degradation: 2, 1
- Retinol metabolism: 2, 1
- Dioxin degradation: 2, 2
- Steroid biosynthesis: 2, 1
- Sesquiterpenoid and triterpenoid biosynthesis: 2, 1
- Inositol phosphate metabolism: 1, 2
- Biosynthesis of siderophore group nonribosomal peptides: 1, 2
- Biosynthesis of vancomycin group antibiotics: 1, 2
- Tetracycline biosynthesis: 1, 3
- Aflatoxin biosynthesis: 1, 3
- Nitrotoluene degradation: 1, 5
- Zeatin biosynthesis: 1, 1
- Biosynthesis of ansamycins: 1, 2
- Limonene and pinene degradation: 1, 1
- Benzoxazinoid biosynthesis: 1, 1
- Primary bile acid biosynthesis: 1, 1
- Fatty acid elongation: 1, 4
- Lysine degradation: 1, 4
- Toluene degradation: 1, 4
- Atrazine degradation: 1, 1
- Xylene degradation: 1, 2
- Caprolactam degradation: 1, 0

Biomass reaction BIOMASS_REACTION: glycine + L-tyrosine zwitterion + L-aspartate(1-) + L-lysinium(1+) + L-threonine zwitterion + L-isoleucine zwitterion + L-leucine zwitterion + L-valine zwitterion + L-argininium(1+) + L-asparagine zwitterion + glutamate(1-) + L-glutamine zwitterion + L-proline + L-histidine zwitterion + L-alanine zwitterion + L-serine + L-cysteine zwitterion + L-methionine zwitterion + L-phenylalanine + L-tryptophan zwitterion + AMP + GMP(3-) + CMP + UMP(2-) + dAMP + dGMP(2-) + dCMP(2-) + dTMP + glycogen + ATP => ADP + phosphate + biomass